Pyruvate metabolism in Helicobacter pylori (strain Sat464)
Subsystem of Path2Models BMID000000142474, a genome-scale metabolic model of Helicobacter pylori (strain Sat464). It holds 17 reactions and 22 genes.
The model assigns no subsystems; reactions are grouped by the KEGG pathway of their KEGG reaction, so a group may be only a fragment of its pathway. Arrows are two-way because the pipeline did not curate directions.

reaction | equation | compartment | EC | gene rule | PMID
MNXR341_i: Acetyl-CoA:acetyl-CoA C-acetyltransferase | CoA + acetoacetyl-CoA(4-) <=> 2 acetyl-CoA(4-) | intracellular | 2.3.1.16, 2.3.1.9 | HPSAT_03355 | -
MNXR56605_i: pyruvate:ferredoxin 2-oxidoreductase (CoA-acetylating) | H(+) + CO(2) + reduced ferredoxin + acetyl-CoA(4-) <=> CoA + oxidized ferredoxin + pyruvate | intracellular | 1.2.7.-, 1.2.7.1 | HPSAT_05305 or HPSAT_05310 or HPSAT_05315 or HPSAT_05320 | -
MNXR4414_i: ATP:pyruvate,water phosphotransferase | H2O + pyruvate + ATP <=> 2 H(+) + AMP + phosphoenolpyruvate + phosphate | intracellular | 2.7.9.2 | HPSAT_00570 | -
MNXR4545_i: ATP:pyruvate 2-O-phosphotransferase | pyruvate + ATP <=> H(+) + ADP + phosphoenolpyruvate | intracellular | 2.7.1.40 | HPSAT_00975 or HPSAT_00570 | -
MNXR15015_i: NTP:pyruvate O2-phosphotransferase | pyruvate + ribonucleoside triphosphate <=> ribonucleoside diphosphate + phosphoenolpyruvate | intracellular | 2.7.1.40 | HPSAT_00570 | -
MNXR4175_i: Acetyl-CoA:formate C-acetyltransferase | CoA + pyruvate <=> acetyl-CoA(4-) + formate | intracellular | 1.97.1.4, 2.3.1.54 | HPSAT_05305 or HPSAT_05310 or HPSAT_05315 or HPSAT_05320 | -
MNXR4502_i: acetyl-CoA:phosphate acetyltransferase | CoA + acetyl phosphate(2-) <=> acetyl-CoA(4-) + phosphate | intracellular | 2.3.1.8 | HPSAT_04430 | -
MNXR358_i: Acetyl-CoA:carbon-dioxide ligase (ADP-forming) | H(+) + malonyl-CoA(5-) + ADP + phosphate <=> acetyl-CoA(4-) + ATP + bicarbonate | intracellular | 6.4.1.2 | HPSAT_04020 or HPSAT_04655 or HPSAT_05170 or HPSAT_05175 | -
MNXR15075_i: acetyl-CoA:enzyme N6-(dihydrolipoyl)lysine S-acetyltransferase | dihydrolipoylprotein + acetyl-CoA(4-) <=> CoA + [Dihydrolipoyllysine-residue acetyltransferase] S-acetyldihydrolipoyllysine | intracellular | 2.3.1.12 | HPSAT_05305 or HPSAT_05310 or HPSAT_05315 or HPSAT_05320 | -
MNXR59470_i: R03270 | H(+) + [Dihydrolipoyllysine-residue acetyltransferase] S-acetyldihydrolipoyllysine + Thiamine diphosphate <=> 2-Hydroxyethyl-ThPP + Enzyme N6-(lipoyl)lysine | intracellular | 1.2.4.1 | HPSAT_05305 or HPSAT_05310 or HPSAT_05315 or HPSAT_05320 | -
MNXR59103_i: pyruvate:thiamin diphosphate acetaldehydetransferase (decarboxylating) | H(+) + H(+) + pyruvate + Thiamine diphosphate <=> CO(2) + 2-Hydroxyethyl-ThPP | intracellular | 1.2.4.1, 2.2.1.6, 4.1.1.1 | HPSAT_05305 or HPSAT_05310 or HPSAT_05315 or HPSAT_05320 | -
MNXR60456_i: enzyme N6-(dihydrolipoyl)lysine:NAD+ oxidoreductase | H(+) + NADH(2-) + Enzyme N6-(lipoyl)lysine <=> dihydrolipoylprotein + NAD(+) | intracellular | 1.8.1.4 | HPSAT_03840 or HPSAT_03845 or HPSAT_03850 or HPSAT_03855 or HPSAT_05305 or HPSAT_05310 or HPSAT_05315 or HPSAT_05320 | -
MNXR390_i: ATP:acetate phosphotransferase | acetyl phosphate(2-) + ADP <=> acetate + ATP | intracellular | 2.7.2.1, 2.7.2.15 | HPSAT_04425 | -
MNXR8294_i: diphosphate:acetate phosphotransferase | acetyl phosphate(2-) + phosphate <=> diphosphate(3-) + acetate | intracellular | 2.7.2.12 | HPSAT_04425 | -
MNXR35686_i: Succinate:ubiquinone oxidoreductase | succinate(2-) + Ubiquinone <=> Ubiquinol + fumarate(2-) | intracellular | 1.3.5.1 | HPSAT_00940 or HPSAT_00945 or HPSAT_00950 | -
MNXR2338_i: (S)-malate hydro-lyase (fumarate-forming) | H2O + fumarate(2-) <=> (S)-malate | intracellular | 4.2.1.2 | HPSAT_06410 | -
MNXR59231_i: (S)-Malate:(acceptor) oxidoreductase | H(+) + FAD + (S)-malate <=> H(+) + FADH2 + oxaloacetate | intracellular | 1.1.5.4, 1.1.99.16 | HPSAT_00395 | -

Genes: HPSAT_05305, HPSAT_05310, HPSAT_05315, HPSAT_05320, HPSAT_06410, HPSAT_03355, HPSAT_04430, HPSAT_04425, HPSAT_00570, HPSAT_00395, HPSAT_04020, HPSAT_04655, HPSAT_05170, HPSAT_05175, HPSAT_00975, HPSAT_03840, HPSAT_03845, HPSAT_03850, HPSAT_03855, HPSAT_00940, HPSAT_00945, HPSAT_00950